One subsystem of AGORA2 Enterococcus faecalis SF24413, a genome-scale metabolic model of Enterococcus faecalis SF24413, version 2.01: 3 reactions and 3 genes.

- 2 H+ + 2 superoxide → Hydrogen peroxide + O2 in the cytosol. Superoxide Dismutase (EC 1.15.1.1), encoded by UCC_RS04705.
- Hydrogen peroxide + Reduced thioredoxin → 2 H2O + Oxidized thioredoxin in the cytosol. hydrogen peroxide reductase (thioredoxin) (EC 1.11.1.7), encoded by UCC_RS09405.
- 2 Hydrogen peroxide → 2 H2O + O2 in the cytosol. Hydrogen-Peroxide:Hydrogen-Peroxide Oxidoreductase Ec:1.11.1.6, encoded by UCC_RS09975.

Genes: UCC_RS04705, UCC_RS09405, UCC_RS09975

Subsystem: ROS detoxification